One subsystem of iECDH1ME8569_1439 (pascalaldo/bigg_models_data), a genome-scale metabolic model of an organism or community that the file does not name: 9 reactions and 8 genes.
The model file names no subsystems; reactions are grouped by the subsystem or pathway that their identifiers have in BiGG, VMH, KEGG or MetaCyc, so a group may be only a fragment of its pathway.

1. Aminoacetone:oxygen oxidoreductase(deaminating)(flavin-containing), EC 1.4.3.21, 1.4.3.4, 1.4.3.6
   Aminoacetone + H2O + O2 → Hydrogen peroxide + Methylglyoxal + Ammonium  (cytosol)

2. aldose reductase (methylglyoxal), EC 1.1.1, 1.1.1.-
   H+ + Methylglyoxal + Nicotinamide adenine dinucleotide phosphate - reduced → Acetol + Nicotinamide adenine dinucleotide phosphate  (cytosol)
   Genes: ECDH1ME8569_2910 or ECDH1ME8569_0195 or ECDH1ME8569_1725 or ECDH1ME8569_2901

3. glyoxalase III, EC 4.2.1.130
   H2O + Methylglyoxal → H+ + D-Lactate  (cytosol)

4. D-Lactaldehyde:NAD+ 1-oxidoreductase, EC 1.1.1.78, 1.1.1.79
   H+ + Methylglyoxal + Nicotinamide adenine dinucleotide - reduced → D-Lactaldehyde + Nicotinamide adenine dinucleotide  (cytosol)
   Genes: ECDH1ME8569_3814

5. lacaldehyde reductase (R-propane-1,2-diol forming), EC 1.1.1.77
   H+ + D-Lactaldehyde + Nicotinamide adenine dinucleotide - reduced ⇌ (R)-Propane-1,2-diol + Nicotinamide adenine dinucleotide  (cytosol)

6. L-Lactaldehyde:NADP+ 1-oxidoreductase, EC 1.1.1.283, 1.2.1.49
   H+ + Methylglyoxal + Nicotinamide adenine dinucleotide phosphate - reduced → L-Lactaldehyde + Nicotinamide adenine dinucleotide phosphate  (cytosol)

7. lactoylglutathione lyase, EC 4.4.1.5
   Reduced glutathione + Methylglyoxal → (R)-S-Lactoylglutathione  (cytosol)
   Genes: ECDH1ME8569_1595

8. hydroxyacylglutathione hydrolase, EC 3.1.2.6
   H2O + (R)-S-Lactoylglutathione → Reduced glutathione + H+ + D-Lactate  (cytosol)
   Genes: ECDH1ME8569_0200

9. methylglyoxal synthase, EC 4.2.3.3
   Dihydroxyacetone phosphate → Methylglyoxal + Phosphate  (cytosol)
   Genes: ECDH1ME8569_0915

Genes: ECDH1ME8569_2910, ECDH1ME8569_0195, ECDH1ME8569_1725, ECDH1ME8569_2901, ECDH1ME8569_0200, ECDH1ME8569_3814, ECDH1ME8569_1595, ECDH1ME8569_0915

Subsystem: Methylglyoxal Metabolism